Metabolic pathways - Bacillus anthracis A16 (part 4 of 8)
KEGG pathway bant01100
Organism: Bacillus anthracis A16 (Prokaryotes > Bacteria > Bacilli > Bacillus)
The steps and any description are KEGG's general ones. This genome's genes are matched to them by orthology.
Only part of this genome's gene assignments is listed here.

## Pyruvate oxidation, pyruvate => acetyl-CoA (module M00307, complete in this genome)
(1) Pyruvate + Thiamin diphosphate => 2-(alpha-Hydroxyethyl)thiamine diphosphate. Pyruvate + Thiamin diphosphate <=> 2-(alpha-Hydroxyethyl)thiamine diphosphate + CO2 (R00014, EC 1.2.4.1, 2.2.1.6). Catalysed by pyruvate dehydrogenase E1 component subunit alpha: A16_41860; pyruvate dehydrogenase E1 component subunit beta: A16_41850; acetolactate synthase I/II/III large subunit: A16_09470, A16_14620, A16_18880; acetolactate synthase I/III small subunit: A16_14630, A16_18890.
(2) 2-(alpha-Hydroxyethyl)thiamine diphosphate + Enzyme N6-(lipoyl)lysine <=> [Dihydrolipoyllysine-residue acetyltransferase] S-acetyldihydrolipoyllysine + Thiamin diphosphate (R03270, EC 1.2.4.1). Catalysed by pyruvate dehydrogenase E1 component subunit alpha: A16_41860; pyruvate dehydrogenase E1 component subunit beta: A16_41850.
(3) [Dihydrolipoyllysine-residue acetyltransferase] S-acetyldihydrolipoyllysine => Acetyl-CoA + Enzyme N6-(dihydrolipoyl)lysine. Acetyl-CoA + Enzyme N6-(dihydrolipoyl)lysine <=> CoA + [Dihydrolipoyllysine-residue acetyltransferase] S-acetyldihydrolipoyllysine (R02569, EC 2.3.1.12). Catalysed by pyruvate dehydrogenase E2 component (dihydrolipoyllysine-residue acetyltransferase): A16_28090, A16_41840.
  Alternative to steps 1-3: Pyruvate <=> Acetyl-CoA. Pyruvate + CoA + NAD+ <=> Acetyl-CoA + CO2 + NADH + H+ (R00209, EC 1.2.1.104). Catalysed by pyruvate dehydrogenase E1 component subunit alpha: A16_41860; pyruvate dehydrogenase E1 component subunit beta: A16_41850; dihydrolipoyl dehydrogenase: A16_28080, A16_41830, A16_43820; pyruvate dehydrogenase E2 component (dihydrolipoyllysine-residue acetyltransferase): A16_28090, A16_41840. Alternatively: 2 Reduced ferredoxin + Acetyl-CoA + CO2 + 2 H+ <=> 2 Oxidized ferredoxin + Pyruvate + CoA (R01196, EC 1.2.7.11). Catalysed by 2-oxoglutarate/2-oxoacid ferredoxin oxidoreductase subunit alpha: A16_39180; 2-oxoglutarate/2-oxoacid ferredoxin oxidoreductase subunit beta: A16_39170.
(4) Enzyme N6-(dihydrolipoyl)lysine <=> Enzyme N6-(lipoyl)lysine. Reaction R07618 (A16_28080, A16_41830, A16_43820), as in step 6 of module M00009.

## Arginine biosynthesis, ornithine => arginine (module M00844, complete in this genome)
(1) Carbamoyl phosphate + L-Ornithine <=> L-Citrulline. Carbamoyl phosphate + L-Ornithine <=> Orthophosphate + L-Citrulline (R01398, EC 2.1.3.3). Catalysed by ornithine carbamoyltransferase: A16_43500.
(2) L-Citrulline + L-Aspartate <=> N-(L-Arginino)succinate. ATP + L-Citrulline + L-Aspartate <=> AMP + Diphosphate + N-(L-Arginino)succinate (R01954, EC 6.3.4.5). Catalysed by argininosuccinate synthase: A16_48720.
(3) N-(L-Arginino)succinate <=> L-Arginine + Fumarate. N-(L-Arginino)succinate <=> Fumarate + L-Arginine (R01086, EC 4.3.2.1). Catalysed by argininosuccinate lyase: A16_36110, A16_48710.

## Lipoic acid biosynthesis, animals and bacteria, octanoyl-ACP => dihydrolipoyl-H => dihydrolipoyl-E2 (module M00883, complete in this genome)
(1) Octanoyl-[acp] <=> [Glycine cleavage system H]-N6-octanoyl-L-lysine. Octanoyl-[acp] + Glycine cleavage system H <=> [Glycine cleavage system H]-N6-octanoyl-L-lysine + Acyl-carrier protein (R12428, EC 2.3.1.181). Catalysed by lipoyl(octanoyl) transferase: A16_44270.
(2) [Glycine cleavage system H]-N6-octanoyl-L-lysine <=> Dihydrolipoylprotein. [Glycine cleavage system H]-N6-octanoyl-L-lysine + [Fe-S] cluster scaffold protein carrying a [4Fe-4S]2+ cluster + 2 S-Adenosyl-L-methionine + 2 Reduced [2Fe-2S] ferredoxin + 8 H+ <=> Dihydrolipoylprotein + [Fe-S] cluster scaffold protein + 2 Hydrogen sulfide + 4 Fe2+ + 2 L-Methionine + 2 5'-Deoxyadenosine + 2 Oxidized [2Fe-2S] ferredoxin (R12424, EC 2.8.1.8). Catalysed by lipoyl synthase: A16_52240.
(3) Dihydrolipoylprotein <=> Enzyme N6-(dihydrolipoyl)lysine. Dihydrolipoylprotein + Lipoyl-carrier protein E2 <=> Glycine cleavage system H + Enzyme N6-(dihydrolipoyl)lysine (R12432, EC 2.3.1.204). Catalysed by lipoyl-[GcvH]:protein N-lipoyltransferase: A16_56470.

## Cysteine biosynthesis, serine => cysteine (module M00021, complete in this genome)
(1) L-Serine <=> O-Acetyl-L-serine. L-Serine + Acetyl-CoA <=> O-Acetyl-L-serine + CoA (R00586, EC 2.3.1.30). Catalysed by serine O-acetyltransferase: A16_00990.
(2) O-Acetyl-L-serine + Hydrogen sulfide <=> L-Cysteine. O-Acetyl-L-serine + Hydrogen sulfide <=> L-Cysteine + Acetate (R00897, EC 2.5.1.47). Catalysed by cysteine synthase: A16_00750, A16_18710.

## Proline biosynthesis, glutamate => proline (module M00015, complete in this genome)
(1) L-Glutamate <=> L-Glutamyl 5-phosphate. ATP + L-Glutamate <=> ADP + L-Glutamyl 5-phosphate (R00239, EC 2.7.2.11). Catalysed by glutamate 5-kinase: A16_30200.
(2) L-Glutamyl 5-phosphate <=> L-Glutamate 5-semialdehyde. L-Glutamate 5-semialdehyde + Orthophosphate + NADP+ <=> L-Glutamyl 5-phosphate + NADPH + H+ (R03313, EC 1.2.1.41). Catalysed by glutamate-5-semialdehyde dehydrogenase: A16_30190.
(3) L-Glutamate 5-semialdehyde <=> (S)-1-Pyrroline-5-carboxylate. L-Glutamate 5-semialdehyde <=> (S)-1-Pyrroline-5-carboxylate + H2O (R03314). Non-enzymatic.
(4) (S)-1-Pyrroline-5-carboxylate <=> L-Proline. Reaction R01251.

## Phosphate acetyltransferase-acetate kinase pathway, acetyl-CoA => acetate (module M00579, complete in this genome)
(1) Acetyl-CoA <=> Acetyl phosphate. Acetyl-CoA + Orthophosphate <=> CoA + Acetyl phosphate (R00230, EC 2.3.1.8). Catalysed by phosphate acetyltransferase: A16_56480.
(2) Acetyl phosphate <=> Acetate. ATP + Acetate <=> ADP + Acetyl phosphate (R00315, EC 2.7.2.1). Catalysed by acetate kinase: A16_48800.

## Phosphatidylethanolamine (PE) biosynthesis, PA => PS => PE (module M00093, complete in this genome)
(1) Phosphatidate <=> CDP-diacylglycerol. CTP + Phosphatidate <=> Diphosphate + CDP-diacylglycerol (R01799, EC 2.7.7.41). Catalysed by phosphatidate cytidylyltransferase: A16_39660.
(2) CDP-diacylglycerol <=> Phosphatidylserine. Reaction R01800.
(3) Phosphatidylserine <=> Phosphatidylethanolamine. Phosphatidylserine <=> Phosphatidylethanolamine + CO2 (R02055, EC 4.1.1.65). Catalysed by phosphatidylserine decarboxylase: A16_45600.

## Proline degradation, proline => glutamate (module M00970, complete in this genome)
(1) L-Proline <=> (S)-1-Pyrroline-5-carboxylate. L-Proline + Quinone <=> (S)-1-Pyrroline-5-carboxylate + Hydroquinone (R01253, EC 1.5.5.2). Catalysed by proline dehydrogenase: A16_52680.
(2) (S)-1-Pyrroline-5-carboxylate <=> L-Glutamate 5-semialdehyde. L-Glutamate 5-semialdehyde <=> (S)-1-Pyrroline-5-carboxylate + H2O (R03314). Non-enzymatic.
(3) L-Glutamate 5-semialdehyde <=> L-Glutamate. L-Glutamate 5-semialdehyde + NADP+ + H2O <=> L-Glutamate + NADPH + H+ (R13148, EC 1.2.1.88). Catalysed by 1-pyrroline-5-carboxylate dehydrogenase: A16_03460.

## UDP-ManNAcA biosynthesis, UDP-GlcNAc => UDP-ManNAcA (module M01014, complete in this genome)
(1) UDP-N-acetyl-alpha-D-glucosamine <=> UDP-N-acetyl-D-mannosamine (R00420, EC 5.1.3.14). Catalysed by UDP-N-acetylglucosamine 2-epimerase (non-hydrolysing): A16_54460.
(2) UDP-N-acetyl-D-mannosamine <=> UDP-N-acetyl-D-mannosaminouronate. UDP-N-acetyl-D-mannosamine + 2 NAD+ + H2O <=> UDP-N-acetyl-D-mannosaminouronate + 2 NADH + 2 H+ (R03317, EC 1.1.1.336). Catalysed by UDP-N-acetyl-D-mannosaminuronic acid dehydrogenase: A16_55230.

## beta-Oxidation (module M00087, partly present)
(1) Palmitoyl-CoA <=> trans-Hexadec-2-enoyl-CoA. Reaction R01279.
(2) trans-Hexadec-2-enoyl-CoA <=> (S)-3-Hydroxyhexadecanoyl-CoA. (S)-3-Hydroxyhexadecanoyl-CoA <=> trans-Hexadec-2-enoyl-CoA + H2O (R04738, EC 4.2.1.17). Catalysed by enoyl-CoA hydratase: A16_47530.
(3) (S)-3-Hydroxyhexadecanoyl-CoA <=> 3-Oxopalmitoyl-CoA. (S)-3-Hydroxyhexadecanoyl-CoA + NAD+ <=> 3-Oxopalmitoyl-CoA + NADH + H+ (R04737, EC 1.1.1.35). Catalysed by 3-hydroxyacyl-CoA dehydrogenase: A16_52650.
(4) 3-Oxopalmitoyl-CoA <=> Tetradecanoyl-CoA + Acetyl-CoA. Tetradecanoyl-CoA + Acetyl-CoA <=> CoA + 3-Oxopalmitoyl-CoA (R03991, EC 2.3.1.16). Catalysed by acetyl-CoA acyltransferase: A16_52640.
(5) Tetradecanoyl-CoA <=> trans-Tetradec-2-enoyl-CoA. Reaction R03990.
(6) trans-Tetradec-2-enoyl-CoA <=> (S)-3-Hydroxytetradecanoyl-CoA. (S)-3-Hydroxytetradecanoyl-CoA <=> trans-Tetradec-2-enoyl-CoA + H2O (R04740, EC 4.2.1.17). Catalysed by enoyl-CoA hydratase: A16_47530.
(7) (S)-3-Hydroxytetradecanoyl-CoA <=> 3-Oxotetradecanoyl-CoA. (S)-3-Hydroxytetradecanoyl-CoA + NAD+ <=> 3-Oxotetradecanoyl-CoA + NADH (R04739, EC 1.1.1.35). Catalysed by 3-hydroxyacyl-CoA dehydrogenase: A16_52650.
(8) 3-Oxotetradecanoyl-CoA <=> Lauroyl-CoA + Acetyl-CoA. Lauroyl-CoA + Acetyl-CoA <=> CoA + 3-Oxotetradecanoyl-CoA (R03858, EC 2.3.1.16). Catalysed by acetyl-CoA acyltransferase: A16_52640.
(9) Lauroyl-CoA <=> 2-trans-Dodecenoyl-CoA. Reaction R03857.
(10) 2-trans-Dodecenoyl-CoA <=> (S)-3-Hydroxydodecanoyl-CoA. (S)-3-Hydroxydodecanoyl-CoA <=> 2-trans-Dodecenoyl-CoA + H2O (R04170, EC 4.2.1.17). Catalysed by enoyl-CoA hydratase: A16_47530.
(11) (S)-3-Hydroxydodecanoyl-CoA <=> 3-Oxododecanoyl-CoA. (S)-3-Hydroxydodecanoyl-CoA + NAD+ <=> 3-Oxododecanoyl-CoA + NADH + H+ (R04741, EC 1.1.1.35). Catalysed by 3-hydroxyacyl-CoA dehydrogenase: A16_52650.
(12) 3-Oxododecanoyl-CoA <=> Decanoyl-CoA + Acetyl-CoA. Decanoyl-CoA + Acetyl-CoA <=> CoA + 3-Oxododecanoyl-CoA (R04742, EC 2.3.1.16). Catalysed by acetyl-CoA acyltransferase: A16_52640.
(13) Decanoyl-CoA <=> trans-Dec-2-enoyl-CoA. Reaction R04754.
(14) trans-Dec-2-enoyl-CoA <=> (S)-Hydroxydecanoyl-CoA. (S)-Hydroxydecanoyl-CoA <=> trans-Dec-2-enoyl-CoA + H2O (R04744, EC 4.2.1.17). Catalysed by enoyl-CoA hydratase: A16_47530.
(15) (S)-Hydroxydecanoyl-CoA <=> 3-Oxodecanoyl-CoA. (S)-Hydroxydecanoyl-CoA + NAD+ <=> 3-Oxodecanoyl-CoA + NADH + H+ (R04743, EC 1.1.1.35). Catalysed by 3-hydroxyacyl-CoA dehydrogenase: A16_52650.
(16) 3-Oxodecanoyl-CoA <=> Octanoyl-CoA + Acetyl-CoA. Octanoyl-CoA + Acetyl-CoA <=> CoA + 3-Oxodecanoyl-CoA (R03778, EC 2.3.1.16). Catalysed by acetyl-CoA acyltransferase: A16_52640.
(17) Octanoyl-CoA <=> trans-Oct-2-enoyl-CoA. Reaction R03777.
(18) trans-Oct-2-enoyl-CoA <=> (S)-3-Hydroxyoctanoyl-CoA. (S)-3-Hydroxyoctanoyl-CoA <=> trans-Oct-2-enoyl-CoA + H2O (R04746, EC 4.2.1.17). Catalysed by enoyl-CoA hydratase: A16_47530.
(19) (S)-3-Hydroxyoctanoyl-CoA <=> 3-Oxooctanoyl-CoA. (S)-3-Hydroxyoctanoyl-CoA + NAD+ <=> 3-Oxooctanoyl-CoA + NADH + H+ (R04745, EC 1.1.1.35). Catalysed by 3-hydroxyacyl-CoA dehydrogenase: A16_52650.
(20) 3-Oxooctanoyl-CoA <=> Hexanoyl-CoA + Acetyl-CoA. Hexanoyl-CoA + Acetyl-CoA <=> CoA + 3-Oxooctanoyl-CoA (R04747, EC 2.3.1.16). Catalysed by acetyl-CoA acyltransferase: A16_52640.
(21) Hexanoyl-CoA <=> trans-Hex-2-enoyl-CoA. Hexanoyl-CoA + FAD <=> trans-Hex-2-enoyl-CoA + FADH2 (R04751, EC 1.3.8.1). Catalysed by butyryl-CoA dehydrogenase: A16_55950.
(22) trans-Hex-2-enoyl-CoA <=> (S)-Hydroxyhexanoyl-CoA. Reaction R04749.
(23) (S)-Hydroxyhexanoyl-CoA <=> 3-Oxohexanoyl-CoA. (S)-Hydroxyhexanoyl-CoA + NAD+ <=> 3-Oxohexanoyl-CoA + NADH + H+ (R04748, EC 1.1.1.35). Catalysed by 3-hydroxyacyl-CoA dehydrogenase: A16_52650.
(24) 3-Oxohexanoyl-CoA <=> Butanoyl-CoA + Acetyl-CoA. Acetyl-CoA + Butanoyl-CoA <=> CoA + 3-Oxohexanoyl-CoA (R01177, EC 2.3.1.16, 2.3.1.9). Catalysed by acetyl-CoA C-acetyltransferase: A16_36940, A16_42410, A16_55980; acetyl-CoA acyltransferase: A16_52640.
(25) Butanoyl-CoA <=> Crotonoyl-CoA. Butanoyl-CoA + FAD <=> FADH2 + Crotonoyl-CoA (R01175, EC 1.3.8.1). Catalysed by butyryl-CoA dehydrogenase: A16_55950.
(26) Crotonoyl-CoA <=> (S)-3-Hydroxybutanoyl-CoA. (S)-3-Hydroxybutanoyl-CoA <=> Crotonoyl-CoA + H2O (R03026, EC 4.2.1.150, 4.2.1.17). Catalysed by short-chain-enoyl-CoA hydratase: A16_25830, A16_35900; enoyl-CoA hydratase: A16_47530.
(27) (S)-3-Hydroxybutanoyl-CoA <=> Acetoacetyl-CoA. (S)-3-Hydroxybutanoyl-CoA + NAD+ <=> Acetoacetyl-CoA + NADH + H+ (R01975, EC 1.1.1.35). Catalysed by 3-hydroxyacyl-CoA dehydrogenase: A16_52650.
(28) Acetoacetyl-CoA <=> Acetyl-CoA. 2 Acetyl-CoA <=> CoA + Acetoacetyl-CoA (R00238, EC 2.3.1.16, 2.3.1.9). Catalysed by acetyl-CoA C-acetyltransferase: A16_36940, A16_42410, A16_55980; acetyl-CoA acyltransferase: A16_52640.

## Heme biosynthesis, plants and bacteria, glutamate => heme (module M00121, partly present)
(1) L-Glutamate <=> L-Glutamyl-tRNA(Glu). tRNA(Glu) + L-Glutamate + ATP <=> L-Glutamyl-tRNA(Glu) + Diphosphate + AMP (R05578, EC 6.1.1.24). Catalysed by nondiscriminating glutamyl-tRNA synthetase: A16_00980.
(2) L-Glutamyl-tRNA(Glu) <=> (S)-4-Amino-5-oxopentanoate. Reaction R04109 (A16_46930), as in step 1 of module M00926.
(3) (S)-4-Amino-5-oxopentanoate <=> 5-Aminolevulinate. Reaction R02272 (A16_05710, A16_46880), as in step 2 of module M00926.
(4) 5-Aminolevulinate <=> Porphobilinogen. Reaction R00036 (A16_46890), as in step 3 of module M00926.
(5) Porphobilinogen <=> Hydroxymethylbilane. Reaction R00084 (A16_46910), as in step 4 of module M00926.
(6) Hydroxymethylbilane <=> Uroporphyrinogen III. Reaction R03165 (A16_46900, A16_21780), as in step 5 of module M00926.
(7) Uroporphyrinogen III <=> Coproporphyrinogen III. Reaction R03197 (A16_11330), as in step 6 of module M00926.
(8) Coproporphyrinogen III <=> Protoporphyrinogen IX. Coproporphyrinogen III + 2 S-Adenosyl-L-methionine <=> Protoporphyrinogen IX + 2 CO2 + 2 L-Methionine + 2 5'-Deoxyadenosine (R06895, EC 1.3.98.3). Catalysed by oxygen-independent coproporphyrinogen III oxidase: A16_09550, A16_45380.
(9) Protoporphyrinogen IX <=> Protoporphyrin. Protoporphyrinogen IX + 3 Oxygen <=> Protoporphyrin + 3 Hydrogen peroxide (R03222, EC 1.3.3.4). Catalysed by protoporphyrinogen/coproporphyrinogen III oxidase: A16_11350, A16_24510.
(10) Protoporphyrin <=> Heme. Protoporphyrin + Fe2+ <=> Heme + 2 H+ (R00310, EC 4.98.1.1). Catalysed by protoporphyrin/coproporphyrin ferrochelatase: A16_11340, A16_12130.

## Lysine biosynthesis, succinyl-DAP pathway, aspartate => lysine (module M00016, partly present)
(1) L-Aspartate <=> 4-Phospho-L-aspartate. Reaction R00480 (A16_18500, A16_39440), as in step 1 of module M00525.
(2) 4-Phospho-L-aspartate <=> L-Aspartate 4-semialdehyde. Reaction R02291 (A16_24680, A16_39450), as in step 2 of module M00525.
(3) L-Aspartate 4-semialdehyde <=> (2S,4S)-4-Hydroxy-2,3,4,5-tetrahydrodipicolinate. Reaction R10147 (A16_28650, A16_39430), as in step 3 of module M00525.
(4) (2S,4S)-4-Hydroxy-2,3,4,5-tetrahydrodipicolinate <=> 2,3,4,5-Tetrahydrodipicolinate. Reaction R04198 (A16_15970), as in step 4 of module M00525. Alternatively: Reaction R04199 (A16_15970), as in step 4 of module M00525.
(5) 2,3,4,5-Tetrahydrodipicolinate <=> N-Succinyl-2-L-amino-6-oxoheptanedioate. Reaction R04365.
(6) N-Succinyl-2-L-amino-6-oxoheptanedioate <=> N-Succinyl-LL-2,6-diaminoheptanedioate. N-Succinyl-LL-2,6-diaminoheptanedioate + 2-Oxoglutarate <=> N-Succinyl-2-L-amino-6-oxoheptanedioate + L-Glutamate (R04475, EC 2.6.1.17). Catalysed by acetylornithine/N-succinyldiaminopimelate aminotransferase: A16_30550, A16_43510.
(7) N-Succinyl-LL-2,6-diaminoheptanedioate <=> LL-2,6-Diaminoheptanedioate. N-Succinyl-LL-2,6-diaminoheptanedioate + H2O <=> Succinate + LL-2,6-Diaminoheptanedioate (R02734, EC 3.5.1.18). Catalysed by succinyl-diaminopimelate desuccinylase: A16_49480.
(8) LL-2,6-Diaminoheptanedioate <=> meso-2,6-Diaminoheptanedioate. Reaction R02735 (A16_51900), as in step 8 of module M00525.
(9) meso-2,6-Diaminoheptanedioate <=> L-Lysine. Reaction R00451 (A16_14850), as in step 9 of module M00525.

## Deoxyribonucleotide biosynthesis, ADP/GDP/CDP/UDP => dATP/dGTP/dCTP/dUTP (module M00053, partly present)
(1) ADP <=> dADP. dADP + Thioredoxin disulfide + H2O <=> Thioredoxin + ADP (R02017, EC 1.17.4.1). Catalysed by ribonucleoside-diphosphate reductase beta chain: A16_14180.
(2) dADP <=> dATP. ATP + dADP <=> ADP + dATP (R01137, EC 2.7.4.6). Catalysed by nucleoside-diphosphate kinase: A16_15800.
(3) New starting compound: GDP <=> dGDP. dGDP + Thioredoxin disulfide + H2O <=> GDP + Thioredoxin (R02019, EC 1.17.4.1). Catalysed by ribonucleoside-diphosphate reductase beta chain: A16_14180.
(4) dGDP <=> dGTP. ATP + dGDP <=> ADP + dGTP (R01857, EC 2.7.4.6). Catalysed by nucleoside-diphosphate kinase: A16_15800.
(5) New starting compound: CDP <=> dCDP. dCDP + Thioredoxin disulfide + H2O <=> Thioredoxin + CDP (R02024, EC 1.17.4.1). Catalysed by ribonucleoside-diphosphate reductase beta chain: A16_14180.
(6) dCDP <=> dCTP. ATP + dCDP <=> ADP + dCTP (R02326, EC 2.7.4.6). Catalysed by nucleoside-diphosphate kinase: A16_15800.
(7) New starting compound: UDP <=> dUDP. dUDP + Thioredoxin disulfide + H2O <=> Thioredoxin + UDP (R02018, EC 1.17.4.1). Catalysed by ribonucleoside-diphosphate reductase beta chain: A16_14180.
(8) dUDP <=> dUTP. ATP + dUDP <=> ADP + dUTP (R02331, EC 2.7.4.6). Catalysed by nucleoside-diphosphate kinase: A16_15800.

## Thiamine biosynthesis, prokaryotes, AIR (+ DXP/glycine) => TMP/TPP (module M00895, partly present)
(1) Sulfur-carrier protein <=> Adenylyl-[sulfur-carrier protein]. Sulfur-carrier protein + ATP <=> Adenylyl-[sulfur-carrier protein] + Diphosphate (R07459, EC 2.7.7.73). Catalysed by sulfur carrier protein ThiS adenylyltransferase: A16_08180.
(2) Adenylyl-[sulfur-carrier protein] <=> Thiocarboxy-[sulfur-carrier protein]. [Enzyme]-S-sulfanylcysteine + Adenylyl-[sulfur-carrier protein] + Reduced acceptor <=> AMP + Thiocarboxy-[sulfur-carrier protein] + [Enzyme]-cysteine + Acceptor (R07461, EC 2.8.1.4). Catalysed by tRNA uracil 4-sulfurtransferase: A16_48900.
(3) New starting compound: Glycine <=> Iminoglycine. Glycine + Oxygen <=> Iminoglycine + Hydrogen peroxide (R07463, EC 1.4.3.19). Catalysed by glycine oxidase: A16_08150.
(4) 1-Deoxy-D-xylulose 5-phosphate + Iminoglycine + Thiocarboxy-[sulfur-carrier protein] <=> 2-[(2R,5Z)-2-Carboxy-4-methylthiazol-5(2H)-ylidene]ethyl phosphate. 1-Deoxy-D-xylulose 5-phosphate + Iminoglycine + Thiocarboxy-[sulfur-carrier protein] <=> 2-[(2R,5Z)-2-Carboxy-4-methylthiazol-5(2H)-ylidene]ethyl phosphate + Sulfur-carrier protein + 2 H2O (R10247, EC 2.8.1.10). Catalysed by thiazole synthase: A16_08170.
(5) 2-[(2R,5Z)-2-Carboxy-4-methylthiazol-5(2H)-ylidene]ethyl phosphate <=> 2-(2-Carboxy-4-methylthiazol-5-yl)ethyl phosphate (R09977, EC 5.3.99.10). Catalysed by thiazole tautomerase (transcriptional regulator TenI): A16_08140.
(6) New starting compound: Aminoimidazole ribotide <=> 4-Amino-2-methyl-5-(phosphooxymethyl)pyrimidine. Aminoimidazole ribotide + S-Adenosyl-L-methionine <=> 4-Amino-2-methyl-5-(phosphooxymethyl)pyrimidine + 5'-Deoxyadenosine + L-Methionine + Formate + CO (R03472, EC 4.1.99.17). Catalysed by phosphomethylpyrimidine synthase: A16_54760.
(7) 4-Amino-2-methyl-5-(phosphooxymethyl)pyrimidine <=> 4-Amino-5-hydroxymethyl-2-methylpyrimidine diphosphate. Reaction R04509 (A16_08190), as in step 3 of module M00899.
(8) 4-Amino-5-hydroxymethyl-2-methylpyrimidine diphosphate + 2-(2-Carboxy-4-methylthiazol-5-yl)ethyl phosphate <=> Thiamin monophosphate. 4-Amino-5-hydroxymethyl-2-methylpyrimidine diphosphate + 2-(2-Carboxy-4-methylthiazol-5-yl)ethyl phosphate <=> Thiamin monophosphate + Diphosphate + CO2 (R10712, EC 2.5.1.3). Catalysed by thiamine-phosphate pyrophosphorylase: A16_04190.
(9) Thiamin monophosphate <=> Thiamin diphosphate. Reaction R00617.

## Pyrimidine deoxyribonucleotide biosynthesis, UDP => dTTP (module M00938, partly present)
(1) UDP <=> dUDP. Reaction R02018 (A16_14180), as in step 7 of module M00053.
(2) dUDP <=> dUTP. Reaction R02331 (A16_15800), as in step 8 of module M00053.
(3) dUTP <=> dUMP. dUTP + H2O <=> dUMP + Diphosphate (R02100, EC 3.6.1.23). Catalysed by dUTP diphosphatase: A16_41170.
(4) dUMP <=> dTMP. dUMP + 5,10-Methylenetetrahydrofolate <=> Dihydrofolate + dTMP (R02101, EC 2.1.1.45). Catalysed by thymidylate synthase: A16_22720. Alternatively: 5,10-Methylenetetrahydrofolate + dUMP + NADPH + H+ <=> Tetrahydrofolate + dTMP + NADP+ (R06613, EC 2.1.1.148). Catalysed by thymidylate synthase (FAD): A16_38160.
(5) dTMP <=> dTDP. ATP + dTMP <=> ADP + dTDP (R02094, EC 2.7.4.9). Catalysed by dTMP kinase: A16_00340.
(6) dTDP <=> dTTP. ATP + dTDP <=> ADP + dTTP (R02093, EC 2.7.4.6). Catalysed by nucleoside-diphosphate kinase: A16_15800.

## De novo pyrimidine biosynthesis, glutamine (+ PRPP) => UMP (module M00051, partly present)
(1) L-Glutamine <=> Carbamoyl phosphate. 2 ATP + L-Glutamine + HCO3- + H2O <=> 2 ADP + Orthophosphate + L-Glutamate + Carbamoyl phosphate (R00575, EC 6.3.5.5). Catalysed by carbamoyl-phosphate synthase large subunit: A16_40310; carbamoyl-phosphate synthase small subunit: A16_40320.
(2) Carbamoyl phosphate <=> N-Carbamoyl-L-aspartate. Carbamoyl phosphate + L-Aspartate <=> Orthophosphate + N-Carbamoyl-L-aspartate (R01397, EC 2.1.3.2). Catalysed by aspartate carbamoyltransferase catalytic subunit: A16_40340.
(3) N-Carbamoyl-L-aspartate <=> (S)-Dihydroorotate. (S)-Dihydroorotate + H2O <=> N-Carbamoyl-L-aspartate (R01993, EC 3.5.2.3). Catalysed by dihydroorotase: A16_40330, A16_50940.
(4) (S)-Dihydroorotate <=> Orotate. (S)-Dihydroorotate + NAD+ <=> Orotate + H+ + NADH (R01869, EC 1.3.1.14). Catalysed by dihydroorotate dehydrogenase electron transfer subunit: A16_40300; dihydroorotate dehydrogenase (NAD+) catalytic subunit: A16_40290.
(5) Orotate + 5-Phospho-alpha-D-ribose 1-diphosphate <=> Orotidine 5'-phosphate. Orotidine 5'-phosphate + Diphosphate <=> Orotate + 5-Phospho-alpha-D-ribose 1-diphosphate (R01870, EC 2.4.2.10). Catalysed by orotate phosphoribosyltransferase: A16_40270.
(6) Orotidine 5'-phosphate <=> UMP. Orotidine 5'-phosphate <=> UMP + CO2 (R00965, EC 4.1.1.23). Catalysed by orotidine-5'-phosphate decarboxylase: A16_40280.

## Leucine degradation, leucine => acetoacetate + acetyl-CoA (module M00036, partly present)
(1) L-Leucine <=> 4-Methyl-2-oxopentanoate. L-Leucine + 2-Oxoglutarate <=> 4-Methyl-2-oxopentanoate + L-Glutamate (R01090, EC 2.6.1.42). Catalysed by branched-chain amino acid aminotransferase: A16_14610, A16_18870.
(2) 4-Methyl-2-oxopentanoate + Enzyme N6-(lipoyl)lysine => [Dihydrolipoyllysine-residue (2-methylpropanoyl)transferase] S-(3-methylbutanoyl)dihydrolipoyllysine. 4-Methyl-2-oxopentanoate + Thiamin diphosphate <=> 3-Methyl-1-hydroxybutyl-ThPP + CO2 (R07601, EC 1.2.4.4). Catalysed by 2-oxoisovalerate dehydrogenase E1 component subunit alpha: A16_43810; 2-oxoisovalerate dehydrogenase E1 component subunit beta: A16_43800. Then: 3-Methyl-1-hydroxybutyl-ThPP + Enzyme N6-(lipoyl)lysine <=> [Dihydrolipoyllysine-residue (2-methylpropanoyl)transferase] S-(3-methylbutanoyl)dihydrolipoyllysine + Thiamin diphosphate (R07602, EC 1.2.4.4). Catalysed by 2-oxoisovalerate dehydrogenase E1 component subunit alpha: A16_43810; 2-oxoisovalerate dehydrogenase E1 component subunit beta: A16_43800.
(3) [Dihydrolipoyllysine-residue (2-methylpropanoyl)transferase] S-(3-methylbutanoyl)dihydrolipoyllysine <=> 3-Methylbutanoyl-CoA + Enzyme N6-(dihydrolipoyl)lysine. 3-Methylbutanoyl-CoA + Enzyme N6-(dihydrolipoyl)lysine <=> CoA + [Dihydrolipoyllysine-residue (2-methylpropanoyl)transferase] S-(3-methylbutanoyl)dihydrolipoyllysine (R04097, EC 2.3.1.168). Catalysed by 2-oxoisovalerate dehydrogenase E2 component (dihydrolipoyl transacylase): A16_43790.
(4) Enzyme N6-(dihydrolipoyl)lysine <=> Enzyme N6-(lipoyl)lysine. Reaction R07618 (A16_28080, A16_41830, A16_43820), as in step 6 of module M00009.
(5) From the product of step 3: 3-Methylbutanoyl-CoA <=> 3-Methylcrotonyl-CoA. Reaction R04095.
(6) 3-Methylcrotonyl-CoA <=> 3-Methylglutaconyl-CoA. Reaction R04138.
(7) 3-Methylglutaconyl-CoA <=> (S)-3-Hydroxy-3-methylglutaryl-CoA. Reaction R02085.
(8) (S)-3-Hydroxy-3-methylglutaryl-CoA <=> Acetoacetate. (S)-3-Hydroxy-3-methylglutaryl-CoA <=> Acetyl-CoA + Acetoacetate (R01360, EC 4.1.3.4). Catalysed by hydroxymethylglutaryl-CoA lyase: A16_25820.

## NAD biosynthesis, tryptophan => quinolinate => NAD (module M00912, partly present)
(1) L-Tryptophan <=> L-Formylkynurenine. L-Tryptophan + Oxygen <=> L-Formylkynurenine (R00678, EC 1.13.11.11). Catalysed by tryptophan 2,3-dioxygenase: A16_27870.
(2) L-Formylkynurenine <=> L-Kynurenine. L-Formylkynurenine + H2O <=> Formate + L-Kynurenine (R01959, EC 3.5.1.9). Catalysed by arylformamidase: A16_27880.
(3) L-Kynurenine <=> 3-Hydroxy-L-kynurenine. Reaction R01960.
(4) 3-Hydroxy-L-kynurenine <=> 3-Hydroxyanthranilate. 3-Hydroxy-L-kynurenine + H2O <=> 3-Hydroxyanthranilate + L-Alanine (R02668, EC 3.7.1.3). Catalysed by kynureninase: A16_27890.
(5) 3-Hydroxyanthranilate <=> 2-Amino-3-carboxymuconate semialdehyde. Reaction R02665.
(6) 2-Amino-3-carboxymuconate semialdehyde <=> Quinolinate. Quinolinate + H2O <=> 2-Amino-3-carboxymuconate semialdehyde (R04293). Non-enzymatic.
(7) Quinolinate <=> Nicotinate D-ribonucleotide. Reaction R03348 (A16_46560), as in step 3 of module M00115.
(8) Nicotinate D-ribonucleotide <=> Deamino-NAD+. Reaction R03005 (A16_45540), as in step 4 of module M00115.
(9) Deamino-NAD+ <=> NAD+. Reaction R00189 (A16_20360), as in step 5 of module M00115.

## Tyrosine degradation, tyrosine => homogentisate (module M00044, partly present)
(1) L-Tyrosine <=> 3-(4-Hydroxyphenyl)pyruvate. L-Tyrosine + 2-Oxoglutarate <=> 3-(4-Hydroxyphenyl)pyruvate + L-Glutamate (R00734, EC 2.6.1.1, 2.6.1.9). Catalysed by aspartate aminotransferase: A16_16100; histidinol-phosphate aminotransferase: A16_15830, A16_29830. Alternatively: L-Tyrosine + H2O + Oxygen <=> 3-(4-Hydroxyphenyl)pyruvate + Ammonia + Hydrogen peroxide (R00729, EC 1.4.3.2). Catalysed by L-amino-acid oxidase: A16_19620, A16_20580.
(2) 3-(4-Hydroxyphenyl)pyruvate <=> Homogentisate. 3-(4-Hydroxyphenyl)pyruvate + Oxygen <=> Homogentisate + CO2 (R02521, EC 1.13.11.27). Catalysed by 4-hydroxyphenylpyruvate dioxygenase: A16_02570.
(3) Homogentisate <=> 4-Maleylacetoacetate. Homogentisate + Oxygen <=> 4-Maleylacetoacetate (R02519, EC 1.13.11.5). Catalysed by homogentisate 1,2-dioxygenase: A16_02590.
(4) 4-Maleylacetoacetate <=> 4-Fumarylacetoacetate. Reaction R03181.
(5) 4-Fumarylacetoacetate <=> Acetoacetate + Fumarate. Reaction R01364.

## Assimilatory sulfate reduction, sulfate => H2S (module M00176, partly present)
(1) Sulfate <=> Adenylyl sulfate. ATP + Sulfate <=> Diphosphate + Adenylyl sulfate (R00529, EC 2.7.7.4). Catalysed by sulfate adenylyltransferase: A16_14880.
(2) Adenylyl sulfate <=> 3'-Phosphoadenylyl sulfate. ATP + Adenylyl sulfate <=> ADP + 3'-Phosphoadenylyl sulfate (R00509, EC 2.7.1.25). Catalysed by adenylylsulfate kinase: A16_14890.
(3) 3'-Phosphoadenylyl sulfate <=> Sulfite. Thioredoxin + 3'-Phosphoadenylyl sulfate <=> Thioredoxin disulfide + Sulfite + Adenosine 3',5'-bisphosphate (R02021, EC 1.8.4.8). Catalysed by phosphoadenosine phosphosulfate reductase: A16_14870.
(4) Sulfite <=> Hydrogen sulfide. Hydrogen sulfide + 3 NADP+ + 3 H2O <=> Sulfite + 3 NADPH + 3 H+ (R00858, EC 1.8.1.2). Catalysed by sulfite reductase (NADPH) flavoprotein alpha-component: A16_50030.

## Assimilatory nitrate reduction, nitrate => ammonia (module M00531, partly present)
(1) Nitrate <=> Nitrite. Nitrite + Acceptor + H2O <=> Nitrate + Reduced acceptor (R00798, EC 1.7.99.-). Catalysed by nitrate reductase / nitrite oxidoreductase, alpha subunit: A16_21600; nitrate reductase / nitrite oxidoreductase, beta subunit: A16_21610; nitrate reductase gamma subunit: A16_21630.
(2) Nitrite <=> Ammonia. Ammonia + 2 H2O + 6 Oxidized ferredoxin <=> Nitrite + 6 Reduced ferredoxin + 6 H+ (R00790, EC 1.7.7.1). Catalysed by ferredoxin-nitrite reductase: A16_14900. Alternatively: Ammonia + 3 NAD+ + 2 H2O <=> Nitrite + 3 NADH + 3 H+ (R00787, EC 1.7.1.4). Catalysed by nitrite reductase [NAD(P)H] small subunit: A16_21790; nitrite reductase [NAD(P)H] large subunit: A16_21800. Alternatively: Ammonia + 3 NADP+ + 2 H2O <=> Nitrite + 3 NADPH + 3 H+ (R00789, EC 1.7.1.4). Catalysed by nitrite reductase [NAD(P)H] small subunit: A16_21790; nitrite reductase [NAD(P)H] large subunit: A16_21800.

## Adenine ribonucleotide degradation, AMP => Urate (module M00958, partly present)
(1) AMP <=> IMP. Reaction R00181.
(2) IMP <=> Inosine. IMP + H2O <=> Inosine + Orthophosphate (R01126, EC 3.1.3.5). Catalysed by 5'-nucleotidase: A16_43210, A16_59565; 5'-nucleotidase / UDP-sugar diphosphatase: A16_31900.
(3) From the substrate of step 1: AMP <=> Adenosine. AMP + H2O <=> Adenosine + Orthophosphate (R00183, EC 3.1.3.5). Catalysed by 5'-nucleotidase: A16_43210, A16_59565; 5'-nucleotidase / UDP-sugar diphosphatase: A16_31900.
(4) Adenosine <=> Inosine. Adenosine + H2O <=> Inosine + Ammonia (R01560, EC 3.5.4.4). Catalysed by purine-nucleoside/S-methyl-5'-thioadenosine phosphorylase / adenosine deaminase: A16_40460.
